A KEGG organism pathway
Organism: Dokdonia sp. MED134 (Prokaryotes > Bacteria > Bacteroidota > Dokdonia)
Genes are placed on KEGG's reference pathway by orthology. The organism may not use every step.

## Genes
MED134_05269: HhH-GPD superfamily base excision DNA repair protein [K10773; EC 3.2.2.-, 4.2.99.18]
ung (MED134_04639): uracil-DNA glycosylase [K03648; EC 3.2.2.27]
mutY (MED134_10366): A/G-specific adenine glycosylase [K03575; EC 3.2.2.31]
tag (MED134_09751): DNA-3-methyladenine glycosidase I [K01246; EC 3.2.2.20]
exoA (MED134_08126): exodeoxyribonuclease III (Xth) [K01142; EC 3.1.11.2]
polA (MED134_00555): DNA-directed DNA polymerase [K02335; EC 2.7.7.7]
recJ (MED134_08956): single-stranded-DNA-specific exonuclease RecJ [K07462; EC 3.1.-.-]
ligA (MED134_02075): DNA ligase (NAD(+)) [K01972; EC 6.5.1.2]

Name of this pathway: Base excision repair - Dokdonia sp. MED134
KEGG pathway dok03410
Class: Genetic Information Processing > Replication and repair

Base excision repair (BER) is the predominant DNA damage repair pathway for the processing of small base lesions, derived from oxidation and alkylation damages. BER is normally defined as DNA repair initiated by lesion-specific DNA glycosylases and completed by either of the two sub-pathways: short-patch BER where only one nucleotide is replaced and long-patch BER where 2-13 nucleotides are replaced. Each sub-pathway of BER relies on the formation of protein complexes that assemble at the site of the DNA lesion and facilitate repair in a coordinated fashion. This process of complex formation appears to provide an increase in specificity and efficiency to the BER pathway, thereby facilitating the maintenance of genome integrity by preventing the accumulation of highly toxic repair intermediates.
